KBase model GCF_000023605.1: Glycolysis / Gluconeogenesis
Organism: Pectobacterium carotovorum subsp. carotovorum PC1
23 reactions and 44 genes.
The model file names no subsystems; reactions are grouped by the subsystem or pathway that their identifiers have in BiGG, VMH, KEGG or MetaCyc, so a group may be only a fragment of its pathway.

- ATP + Oxaloacetate -> ADP + CO2 + Phosphoenolpyruvate in the cytosol. ATP:oxaloacetate carboxy-lyase (transphosphorylating;phosphoenolpyruvate-forming) (EC 4.1.1.49), encoded by PC1_RS19420.
- ATP + Pyruvate <-> ADP + Phosphoenolpyruvate + H+ in the cytosol. ATP:pyruvate 2-O-phosphotransferase (EC 2.7.1.40), encoded by PC1_RS12095 and PC1_RS09120.
- 2-Phospho-D-glycerate <-> H2O + Phosphoenolpyruvate in the cytosol. 2-phospho-D-glycerate hydro-lyase (phosphoenolpyruvate-forming) (EC 4.2.1.11), encoded by PC1_RS16895.
- H2O + Salicin-6P -> beta-D-Glucose 6-phosphate + Saligenin in the cytosol. Salicin 6-phosphate glucohydrolase (EC 3.2.1.86), encoded by PC1_RS10640 or (PC1_RS12080 and PC1_RS03730 and PC1_RS00060 and PC1_RS06650 and PC1_RS06755 and PC1_RS02695 and PC1_RS07305).
- beta-D-Glucose 6-phosphate <-> D-fructose-6-phosphate in the cytosol. beta-D-Glucose 6-phosphate ketol-isomerase (EC 5.3.1.9), encoded by PC1_RS18775.
- D-glucose-6-phosphate <-> beta-D-Glucose 6-phosphate in the cytosol. alpha-D-Glucose 6-phosphate ketol-isomerase (EC 5.1.3.15, 5.3.1.9), encoded by PC1_RS18775.
- NAD + Phosphate + Glyceraldehyde3-phosphate <-> NADH + H+ + 1,3-Bisphospho-D-glycerate in the cytosol. D-Glyceraldehyde-3-phosphate:NAD+ oxidoreductase(phosphorylating) (EC 1.2.1.12, 1.2.1.59), encoded by PC1_RS09780.
- ATP + 3-Phosphoglycerate <-> ADP + 1,3-Bisphospho-D-glycerate in the cytosol. ATP:3-phospho-D-glycerate 1-phosphotransferase (EC 2.7.2.3), encoded by PC1_RS18430.
- H2O + 1,3-Bisphospho-D-glycerate -> Phosphate + H+ + 3-Phosphoglycerate in the cytosol. 3-Phospho-D-glyceroyl phosphate phosphohydrolase (EC 3.6.1.7), encoded by PC1_RS12575.
- 2-Phospho-D-glycerate <-> 3-Phosphoglycerate in the cytosol. 2-Phospho-D-glycerate 2,3-phosphomutase (EC 5.4.2.1, 5.4.2.11, 5.4.2.12), encoded by PC1_RS18295 and PC1_RS06310.
- NAD + L-Lactate <-> NADH + Pyruvate + H+ in the cytosol. (S)-Lactate:NAD+ oxidoreductase (EC 1.1.1.27), encoded by PC1_RS20640.
- Pyruvate + TPP + H+ -> CO2 + 2-Hydroxyethyl-ThPP in the cytosol. pyruvate:thiamin diphosphate acetaldehydetransferase (decarboxylating) (EC 1.2.4.1, 2.2.1.6, 4.1.1.1), encoded by PC1_RS17095 or (PC1_RS18050 and PC1_RS17955 and PC1_RS20110 and PC1_RS20115 and PC1_RS17960 and PC1_RS18055) or PC1_RS03105 or PC1_RS17775.
- Lipoamide + 2-Hydroxyethyl-ThPP <-> TPP + S-Acetyldihydrolipoamide in the cytosol. 2-(alpha-Hydroxyethyl)thiamine diphosphate:lipoamide (EC 1.2.4.1), encoded by PC1_RS17775.
- TPP + Acetaldehyde <-> 2-Hydroxyethyl-ThPP in the cytosol. rxn00544 (EC 4.1.1.1), encoded by PC1_RS17095.
- Acetyl-CoA + Dihydrolipoamide <-> CoA + S-Acetyldihydrolipoamide in the cytosol. acetyl-CoA:enzyme N6-(dihydrolipoyl)lysine S-acetyltransferase (EC 2.3.1.12), encoded by PC1_RS17770.
- Glyceraldehyde3-phosphate <-> Glycerone-phosphate in the cytosol. D-glyceraldehyde-3-phosphate aldose-ketose-isomerase (EC 5.3.1.1), encoded by PC1_RS00750 and PC1_RS03775.
- ADPglucose + glycogen(n-1) <-> ADP + Glycogen in the cytosol. glycogen synthase (ADPGlc) (EC 2.4.1.21), encoded by PC1_RS19610.
- H2O + Arbutin-6P -> Quinol + beta-D-Glucose 6-phosphate in the cytosol. Arbutin 6-phosphate glucohydrolase (EC 3.2.1.86), encoded by PC1_RS10640 or (PC1_RS12080 and PC1_RS03730 and PC1_RS00060 and PC1_RS06650 and PC1_RS06755 and PC1_RS02695 and PC1_RS07305).
- NAD + Ethanol <-> NADH + H+ + Acetaldehyde in the cytosol. Ethanol:NAD+ oxidoreductase (EC 1.1.1.1, 1.1.1.71), encoded by PC1_RS11725 and PC1_RS18635 and PC1_RS14775 and PC1_RS17620 and PC1_RS02170 and PC1_RS09870 and PC1_RS14785.
- H2O + NAD + Acetaldehyde -> NADH + Acetate + 2 H+ in the cytosol. Acetaldehyde:NAD+ oxidoreductase (EC 1.2.1.3, 1.2.1.5), encoded by PC1_RS16870 and PC1_RS20770.
- ATP + CoA + Acetate <-> PPi + AMP + Acetyl-CoA + H+ in the cytosol. Acetate:CoA ligase (AMP-forming) (EC 6.2.1.1), encoded by PC1_RS03445.
- Glucose-1-phosphate <-> D-glucose-6-phosphate in the cytosol. alpha-D-Glucose 1-phosphate 1,6-phosphomutase (EC 5.4.2.2, 5.4.2.5), encoded by PC1_RS06070.
- D-Glucose <-> beta-D-Glucose in the cytosol. D-glucose 1-epimerase (EC 5.1.3.3), encoded by PC1_RS06340.

Genes: PC1_RS19420, PC1_RS17775, PC1_RS17095, PC1_RS12095, PC1_RS09120, PC1_RS10640, PC1_RS12080, PC1_RS03730, PC1_RS00060, PC1_RS06650, PC1_RS06755, PC1_RS02695, PC1_RS07305, PC1_RS09780, PC1_RS16870, PC1_RS20770, PC1_RS18775, PC1_RS20640, PC1_RS00750, PC1_RS03775, PC1_RS19610, PC1_RS17770, PC1_RS18430, PC1_RS18295, PC1_RS06310, PC1_RS12575, PC1_RS11725, PC1_RS18635, PC1_RS14775, PC1_RS17620, PC1_RS02170, PC1_RS09870, PC1_RS14785, PC1_RS18050, PC1_RS17955, PC1_RS20110, PC1_RS20115, PC1_RS17960, PC1_RS18055, PC1_RS03105, PC1_RS16895, PC1_RS03445, PC1_RS06070, PC1_RS06340